AGORA2 Salmonella enterica subsp enterica serovar Typhi str E98 3139: Glycine, serine, alanine, and threonine metabolism
Organism: Salmonella enterica subsp enterica serovar Typhi str E98 3139
18 reactions and 35 genes.

reaction | equation | compartment | EC | gene rule | PMID
aspartate kinase, irreversible | L-aspartate + ATP => 4-Phospho-L-aspartate + ADP | cytosol | - | 496064.4.1155.peg or 496064.4.2554.peg or 496064.4.2555.peg or 496064.4.3726.peg | -
aspartate-semialdehyde dehydrogenase | L-Aspartate 4-semialdehyde + Nicotinamide adenine dinucleotide phosphate + hydrogenphosphate <=> 4-Phospho-L-aspartate + proton + Nicotinamide adenine dinucleotide phosphate - reduced | cytosol | 1.2.1.11 | 496064.4.3234_2.peg | -
Choline sulfate sulfohydrolase | Choline sulfate + Water => Choline + proton + sulfate | cytosol | 3.1.6.6 | Salmonellentericaenterica_010200012465 or Salmonellentericaenterica_010200012455 or Salmonellentericaenterica_010200012460 | -
homoserine dehydrogenase (NADH) | L-homoserine + Nicotinamide adenine dinucleotide <=> L-Aspartate 4-semialdehyde + proton + Nicotinamide adenine dinucleotide - reduced | cytosol | 1.1.1.3 | 496064.4.2554_1.peg or 496064.4.2555_1.peg or 496064.4.3726_1.peg | -
homoserine dehydrogenase (NADPH) | L-homoserine + Nicotinamide adenine dinucleotide phosphate <=> L-Aspartate 4-semialdehyde + proton + Nicotinamide adenine dinucleotide phosphate - reduced | cytosol | 1.1.1.3 | 496064.4.2554.peg or 496064.4.2555.peg or 496064.4.3726.peg | -
homoserine kinase | ATP + L-homoserine => ADP + proton + O-phosphonato-L-homoserine(2-) | cytosol | 2.7.1.39 | 496064.4.2553_6.peg | -
Threonine Synthase | Water + O-phosphonato-L-homoserine(2-) => hydrogenphosphate + L-threonine | cytosol | 4.2.3.1 | 496064.4.2552.peg | -
Threonine aldolase | L-threonine => Acetaldehyde + Glycine | cytosol | - | 496064.4.1424.peg or 496064.4.1425.peg | -
glycine-cleavage complex | Glycine + proton + Lipoylprotein => S-Aminomethyldihydrolipoylprotein + Carbon dioxide | cytosol | 1.4.4.2 | Salmonellentericaenterica_010200001207 | -
glycine cleavage complex | S-Aminomethyldihydrolipoylprotein + 5,6,7,8-Tetrahydrofolate => Dihydrolipolprotein + 5,10-Methylenetetrahydrofolate + Ammonium | cytosol | 2.1.2.10 | Salmonellentericaenterica_010200001212 and Salmonellentericaenterica_010200001217 | -
glycine-cleavage complex | Dihydrolipolprotein + Nicotinamide adenine dinucleotide => proton + Lipoylprotein + Nicotinamide adenine dinucleotide - reduced | cytosol | 1.8.1.4 | (Salmonellentericaenterica_010200001212 and Salmonellentericaenterica_010200001207) or (unknown gene and Salmonellentericaenterica_010200001212 and unknown gene) | -
Glycine Hydroxymethyltransferase, Reversible | L-serine + 5,6,7,8-Tetrahydrofolate <=> Glycine + Water + 5,10-Methylenetetrahydrofolate | cytosol | 2.1.2.1 | 496064.4.1753.peg or 496064.4.3440.peg or 496064.4.3608.peg or 496064.4.5181.peg | -
glycine C-acetyltransferase irreversible | Acetyl-CoA + Glycine => L-2-amino-3-oxobutanoic acid + Coenzyme A | cytosol | - | 496064.4.620_4.peg | -
L-threonine dehydrogenase | Nicotinamide adenine dinucleotide + L-threonine => L-2-amino-3-oxobutanoic acid + proton + Nicotinamide adenine dinucleotide - reduced | cytosol | 1.1.1.103 | 496064.4.621.peg | -
L-Threonine Deaminase | L-threonine => 2-Oxobutanoate + Ammonium | cytosol | 4.3.1.19 | 496064.4.2117_3.peg or 496064.4.2118_3.peg or 496064.4.2303_2.peg or 496064.4.342_1.peg or 496064.4.343_1.peg or 496064.4.344_1.peg | -
Phosphoserine Transaminase | 3-phosphonatooxypyruvate(3-) + L-glutamate => 2-Oxoglutarate + O-Phospho-L-serine | cytosol | 2.6.1.52 | 496064.4.2247_2.peg | -
Phosphoserine Phosphatase (L-Serine) | Water + O-Phospho-L-serine => hydrogenphosphate + L-serine | cytosol | 3.1.3.3 | 496064.4.1099_4.peg or 496064.4.1902_4.peg or 496064.4.1903_4.peg | -
d_Serine deaminase | D-serine => Ammonium + Pyruvate | cytosol | 4.3.1.18 | Salmonellentericaenterica_010200013840 | -